Arginine and proline metabolism - Brucella canis Oliveri
KEGG pathway bol00330
Organism: Brucella canis Oliveri (Prokaryotes > Bacteria > Alphaproteobacteria > Brucella)
The steps and any description are KEGG's general ones. This genome's genes are matched to them by orthology.
Class: Metabolism > Amino acid metabolism

[Proline biosynthesis, glutamate => proline (module M00015, complete in this genome)]
1) L-Glutamate => L-Glutamyl 5-phosphate. ATP + L-Glutamate <=> ADP + L-Glutamyl 5-phosphate (R00239, EC 2.7.2.11). Catalysed by glutamate 5-kinase: proB (BCOUA_I1844).
2) L-Glutamyl 5-phosphate => L-Glutamate 5-semialdehyde. L-Glutamate 5-semialdehyde + Orthophosphate + NADP+ <=> L-Glutamyl 5-phosphate + NADPH + H+ (R03313, EC 1.2.1.41). Catalysed by glutamate-5-semialdehyde dehydrogenase: proA (BCOUA_I1843).
3) L-Glutamate 5-semialdehyde <=> (S)-1-Pyrroline-5-carboxylate. L-Glutamate 5-semialdehyde <=> (S)-1-Pyrroline-5-carboxylate + H2O (R03314). Non-enzymatic.
4) (S)-1-Pyrroline-5-carboxylate <=> L-Proline. L-Proline + NADP+ <=> (S)-1-Pyrroline-5-carboxylate + NADPH + H+ (R01251, EC 1.5.1.2). Catalysed by pyrroline-5-carboxylate reductase: proC (BCOUA_II0782).

[Polyamine biosynthesis, arginine => ornithine => putrescine (module M00134, complete in this genome)]
1) L-Arginine => L-Ornithine. L-Arginine + H2O <=> L-Ornithine + Urea (R00551, EC 3.5.3.1). Catalysed by arginase: rocF (BCOUA_II0900).
2) L-Ornithine => Putrescine. L-Ornithine <=> Putrescine + CO2 (R00670, EC 4.1.1.17). Catalysed by ornithine decarboxylase: BCOUA_II0100.

[Proline degradation, proline => glutamate (module M00970, complete in this genome)]
1) L-Proline => (S)-1-Pyrroline-5-carboxylate. L-Proline + Quinone <=> (S)-1-Pyrroline-5-carboxylate + Hydroquinone (R01253, EC 1.5.5.2). Catalysed by RHH-type transcriptional regulator, proline utilization regulon repressor / proline dehydrogenase / delta 1-pyrroline-5-carboxylate dehydrogenase: putA (BCOUA_II0722).
2) (S)-1-Pyrroline-5-carboxylate <=> L-Glutamate 5-semialdehyde. L-Glutamate 5-semialdehyde <=> (S)-1-Pyrroline-5-carboxylate + H2O (R03314). Non-enzymatic.
3) L-Glutamate 5-semialdehyde => L-Glutamate. L-Glutamate 5-semialdehyde + NADP+ + H2O <=> L-Glutamate + NADPH + H+ (R13148, EC 1.2.1.88). Catalysed by RHH-type transcriptional regulator, proline utilization regulon repressor / proline dehydrogenase / delta 1-pyrroline-5-carboxylate dehydrogenase: putA.

[GABA biosynthesis, prokaryotes, putrescine => GABA (module M00136, partly present)]
1) Putrescine => gamma-L-Glutamylputrescine. Reaction R07414. No gene is listed for this step.
2) gamma-L-Glutamylputrescine => gamma-Glutamyl-gamma-aminobutyraldehyde. gamma-L-Glutamylputrescine + H2O + Oxygen <=> gamma-Glutamyl-gamma-aminobutyraldehyde + Ammonia + Hydrogen peroxide (R07415, EC 1.4.3.-). Catalysed by gamma-glutamylputrescine oxidase: BCOUA_II0770.
3) gamma-Glutamyl-gamma-aminobutyraldehyde => 4-(L-gamma-Glutamylamino)butanoate. gamma-Glutamyl-gamma-aminobutyraldehyde + NAD+ + H2O <=> 4-(L-gamma-Glutamylamino)butanoate + NADH + H+ (R07417, EC 1.2.1.99). Catalysed by 4-(gamma-glutamylamino)butanal dehydrogenase: BCOUA_II1171. Alternatively: gamma-Glutamyl-gamma-aminobutyraldehyde + NADP+ + H2O <=> 4-(L-gamma-Glutamylamino)butanoate + NADPH + H+ (R07418, EC 1.2.1.99). Catalysed by 4-(gamma-glutamylamino)butanal dehydrogenase: BCOUA_II1171.
4) 4-(L-gamma-Glutamylamino)butanoate => 4-Aminobutanoate. Reaction R07419. No gene is listed for this step.

[Further reactions]
Agmatine => Putrescine. Agmatine + H2O <=> Putrescine + Urea (R01157, EC 3.5.3.11). Catalysed by agmatinase: BCOUA_I0789, BCOUA_I1957.
N4-Acetylaminobutanal => 4-Acetamidobutanoate. N4-Acetylaminobutanal + NAD+ + H2O <=> 4-Acetamidobutanoate + NADH + H+ (R05050, EC 1.2.1.3). Catalysed by aldehyde dehydrogenase (NAD+): BCOUA_II0673, BCOUA_II1014.
(S)-1-Pyrroline-5-carboxylate <=> L-Proline. L-Proline + NAD+ <=> (S)-1-Pyrroline-5-carboxylate + NADH + H+ (R01248, EC 1.5.1.2). Catalysed by pyrroline-5-carboxylate reductase: proC.
4-Guanidinobutanamide => 4-Guanidinobutanoate. 4-Guanidinobutanamide + H2O <=> 4-Guanidinobutanoate + Ammonia (R03180, EC 3.5.1.4). Catalysed by amidase: BCOUA_II0099, BCOUA_II1103.
4-Aminobutyraldehyde => 4-Aminobutanoate. 4-Aminobutyraldehyde + NADP+ + H2O <=> 4-Aminobutanoate + NADPH + H+ (R01986, EC 1.2.1.3). Catalysed by aldehyde dehydrogenase (NAD+): BCOUA_II0673, BCOUA_II1014.
4-Aminobutyraldehyde => 4-Aminobutanoate. 4-Aminobutyraldehyde + NAD+ + H2O <=> 4-Aminobutanoate + NADH + H+ (R02549, EC 1.2.1.3). Catalysed by aldehyde dehydrogenase (NAD+): BCOUA_II0673, BCOUA_II1014.
Carboxyspermidine => Spermidine. Carboxyspermidine <=> Spermidine + CO2 (R09081, EC 4.1.1.96). Catalysed by carboxynorspermidine decarboxylase: nspC (BCOUA_I0334).
Creatinine <=> Creatine. Creatinine + H2O <=> Creatine (R01884, EC 3.5.2.10). Catalysed by creatinine amidohydrolase: BCOUA_II0986.
L-Glutamate 5-semialdehyde => L-Glutamate. L-Glutamate 5-semialdehyde + NAD+ + H2O <=> L-Glutamate + NADH + H+ (R00245, EC 1.2.1.88). Catalysed by RHH-type transcriptional regulator, proline utilization regulon repressor / proline dehydrogenase / delta 1-pyrroline-5-carboxylate dehydrogenase: putA.
(S)-1-Pyrroline-5-carboxylate => L-Glutamate. (S)-1-Pyrroline-5-carboxylate + NAD+ + 2 H2O <=> L-Glutamate + NADH + H+ (R00707, EC 1.2.1.88). Catalysed by RHH-type transcriptional regulator, proline utilization regulon repressor / proline dehydrogenase / delta 1-pyrroline-5-carboxylate dehydrogenase: putA.
L-1-Pyrroline-3-hydroxy-5-carboxylate => Hydroxyproline. Hydroxyproline + NAD+ <=> L-1-Pyrroline-3-hydroxy-5-carboxylate + NADH + H+ (R03291, EC 1.5.1.2). Catalysed by pyrroline-5-carboxylate reductase: proC.
L-1-Pyrroline-3-hydroxy-5-carboxylate => Hydroxyproline. Hydroxyproline + NADP+ <=> L-1-Pyrroline-3-hydroxy-5-carboxylate + NADPH + H+ (R03293, EC 1.5.1.2). Catalysed by pyrroline-5-carboxylate reductase: proC.
L-4-Hydroxyglutamate semialdehyde => L-erythro-4-Hydroxyglutamate. L-erythro-4-Hydroxyglutamate + NADH + H+ <=> L-4-Hydroxyglutamate semialdehyde + NAD+ + H2O (R05051, EC 1.2.1.88). Catalysed by RHH-type transcriptional regulator, proline utilization regulon repressor / proline dehydrogenase / delta 1-pyrroline-5-carboxylate dehydrogenase: putA.
L-erythro-4-Hydroxyglutamate => (4R)-4-Hydroxy-2-oxoglutarate. L-erythro-4-Hydroxyglutamate + 2-Oxoglutarate <=> (4R)-4-Hydroxy-2-oxoglutarate + L-Glutamate (R05052, EC 2.6.1.1). Catalysed by aspartate aminotransferase: aspC (BCOUA_I1495).
L-erythro-4-Hydroxyglutamate => (4R)-4-Hydroxy-2-oxoglutarate. D-Aspartate + (4R)-4-Hydroxy-2-oxoglutarate <=> Oxaloacetate + L-erythro-4-Hydroxyglutamate (R05053, EC 2.6.1.21). Catalysed by D-alanine transaminase: BCOUA_II0934.
L-1-Pyrroline-3-hydroxy-5-carboxylate => L-erythro-4-Hydroxyglutamate. L-1-Pyrroline-3-hydroxy-5-carboxylate + NAD+ + 2 H2O <=> L-erythro-4-Hydroxyglutamate + NADH + H+ (R04444, EC 1.2.1.88). Catalysed by RHH-type transcriptional regulator, proline utilization regulon repressor / proline dehydrogenase / delta 1-pyrroline-5-carboxylate dehydrogenase: putA.
L-1-Pyrroline-3-hydroxy-5-carboxylate => L-erythro-4-Hydroxyglutamate. L-1-Pyrroline-3-hydroxy-5-carboxylate + NADP+ + 2 H2O <=> L-erythro-4-Hydroxyglutamate + NADPH + H+ (R04445, EC 1.2.1.88). Catalysed by RHH-type transcriptional regulator, proline utilization regulon repressor / proline dehydrogenase / delta 1-pyrroline-5-carboxylate dehydrogenase: putA.
L-Ornithine <=> L-Proline. L-Ornithine <=> L-Proline + Ammonia (R00671, EC 4.3.1.12). Catalysed by ornithine cyclodeaminase: arcB (BCOUA_II0899).
Peptide => L-Proline. Peptide + H2O <=> L-Proline + Peptide (R00135, EC 3.4.11.5). Catalysed by proline iminopeptidase: pip (BCOUA_I0314).
trans-3-Hydroxy-L-proline => 1-Pyrroline-2-carboxylate. trans-3-Hydroxy-L-proline <=> 1-Pyrroline-2-carboxylate + H2O (R04374, EC 4.2.1.77). Catalysed by trans-L-3-hydroxyproline dehydratase: BCOUA_I0337.
Carboxynorspermidine => Norspermidine. Carboxynorspermidine <=> Norspermidine + CO2 (R09082, EC 4.1.1.96). Catalysed by carboxynorspermidine decarboxylase: nspC.

[Modules complete in this genome]
Polyamine biosynthesis, arginine => ornithine => putrescine (M00134)
Proline biosynthesis, glutamate => proline (M00015)
Proline degradation, proline => glutamate (M00970)
